One subsystem of Lactobacillus casei M36 (Tjmoutinho/Lactobacillus), a genome-scale metabolic model of Lacticaseibacillus casei M36: 7 reactions and 11 genes.
The model file names no subsystems; reactions are grouped by the subsystem or pathway that their identifiers have in BiGG, VMH, KEGG or MetaCyc, so a group may be only a fragment of its pathway.

reaction | equation | compartment | EC | gene rule | PMID
glycine synthase | NAD + Glycine + Tetrahydrofolate ⇌ NADH + CO2 + NH3 + 5-10-Methylenetetrahydrofolate | cytosol | 1.4.4.2, 1.8.1.4, 2.1.2.10 | 1051657_._3_._peg_._2061 | -
4-hydroxy-2-oxoglutarate glyoxylate-lyase (pyruvate-forming) | 4-Hydroxy-2-oxoglutarate ⇌ Pyruvate + Glyoxalate | cytosol | 4.1.3.16, 4.1.3.42 | ((1051657_._3_._peg_._2906 or 1051657_._3_._peg_._2907 or 1051657_._3_._peg_._2912 or 1051657_._3_._peg_._2956 or 1051657_._3_._peg_._68) and (1051657_._3_._peg_._2956 or 1051657_._3_._peg_._68)) or (1051657_._3_._peg_._2956 or 1051657_._3_._peg_._68) | -
Glycolate:NADP+ oxidoreductase | NADP + Glycolate ⇌ NADPH + Glyoxalate + H+ | cytosol | 1.1.1.26, 1.1.1.79 | 1051657_._3_._peg_._221 and 1051657_._3_._peg_._221 | -
Glycolate:NAD+ oxidoreductase | NAD + Glycolate ⇌ NADH + Glyoxalate + H+ | cytosol | 1.1.1.26, 1.1.1.29, 1.1.99.14 | (1051657_._3_._peg_._221 and 1051657_._3_._peg_._221) or 1051657_._3_._peg_._221 | -
2-Phosphoglycolate phosphohydrolase | H2O + 2-Phosphoglycolate → Phosphate + Glycolate | cytosol | 3.1.3.18 | 1051657_._3_._peg_._979 | -
hydroxypyruvate carboxy-lyase (glycolaldehyde-forming) | H+ + Hydroxypyruvate ⇌ CO2 + Glycolaldehyde | cytosol | 4.1.1.40 | 1051657_._3_._peg_._1481 or 1051657_._3_._peg_._1482 | -
glycolaldehyde:NAD+ oxidoreductase | H2O + NAD + Glycolaldehyde → NADH + 2 H+ + Glycolate | cytosol | 1.2.1.21 | 1051657_._3_._peg_._2672 | -

Genes: 1051657_._3_._peg_._221, 1051657_._3_._peg_._2672, 1051657_._3_._peg_._2061, 1051657_._3_._peg_._2906, 1051657_._3_._peg_._2907, 1051657_._3_._peg_._2912, 1051657_._3_._peg_._2956, 1051657_._3_._peg_._68, 1051657_._3_._peg_._979, 1051657_._3_._peg_._1481, 1051657_._3_._peg_._1482

Subsystem: Glyoxylate and dicarboxylate metabolism